Cardiolipin Biosynthesis CL(i-13:0/a-17:0/i-12:0/i-24:0) (SMP0056035, PW056953)

Organism: Homo sapiens
Category: Disease

Description
Cardiolipin (CL) is an important component of the inner mitochondrial membrane where it constitutes about 20% of the total lipid composition. It is essential for the optimal function of numerous enzymes that are involved in mitochondrial energy metabolism. (Wikipedia) Cardiolipin biosynthesis occurs mainly in the mitochondria, but there also exists an alternative synthesis route for CDP-diacylglycerol that takes place in the endoplasmic reticulum. This second route may supplement this pathway. All membrane-localized enzymes are coloured dark green in the image. First, dihydroxyacetone phosphate (or glycerone phosphate) from glycolysis is used by the cytosolic enzyme glycerol-3-phosphate dehydrogenase [NAD(+)] to synthesize sn-glycerol 3-phosphate. Second, the mitochondrial outer membrane enzyme glycerol-3-phosphate acyltransferase esterifies an acyl-group to the sn-1 position of sn-glycerol 3-phosphate to form 1-acyl-sn-glycerol 3-phosphate (lysophosphatidic acid or LPA). Third, the enzyme 1-acyl-sn-glycerol-3-phosphate acyltransferase converts LPA into phosphatidic acid (PA or 1,2-diacyl-sn-glycerol 3-phosphate) by esterifying an acyl-group to the sn-2 position of the glycerol backbone. PA is then transferred to the inner mitochondrial membrane to continue cardiolipin synthesis. Fourth, magnesium-dependent phosphatidate cytidylyltransferase catalyzes the conversion of PA into CDP-diacylglycerol. Fifth, CDP-diacylglycerol--glycerol-3-phosphate 3-phosphatidyltransferase synthesizes phosphatidylglycerophosphate (PGP). Sixth, phosphatidylglycerophosphatase and protein-tyrosine phosphatase dephosphorylates PGP to form phosphatidylglycerol (PG). Last, cardiolipin synthase catalyzes the synthesis of cardiolipin by transferring a phosphatidyl group from a second CDP-diacylglycerol to PG. It requires a divalent metal cation cofactor. Newly synthesized cardiolipins undergo remodeling, a process carried out by the enzyme tafazzin. A mutated tafazzin gene disrupts this post-synthetic remodeling and causes Barth syndrome (BTHS), an X-linked human disease (PMID: 16973164). BTHS patients seem to lack acyl specificity and consequently, many potential cardiolipin species can exist (PMID: 16226238).

Reactions
1. NADH + Dihydroxyacetone phosphate + Hydrogen Ion => NAD + Glycerol 3-phosphate; enzyme: Glycerol-3-phosphate dehydrogenase [NAD(+)], cytoplasmic (GPD1)
2. Isotridecanoyl-CoA + Glycerol 3-phosphate => Coenzyme A + LPA(i-13:0/0:0); enzyme: Glycerol-3-phosphate acyltransferase 1, mitochondrial (GPAM)
3. Anteisoheptadecanoyl-CoA + LPA(i-13:0/0:0) => Coenzyme A + PA(i-13:0/a-17:0); enzyme: 1-acyl-sn-glycerol-3-phosphate acyltransferase epsilon (AGPAT5)
4. Cytidine triphosphate + PA(i-13:0/a-17:0) => CDP-DG(i-13:0/a-17:0) + Pyrophosphate; enzyme: Phosphatidate cytidylyltransferase 2 (CDS2); EC 2.7.7.41
5. CDP-DG(i-13:0/a-17:0) + Glycerol 3-phosphate => Cytidine monophosphate + PGP(i-13:0/a-17:0); enzyme: CDP-diacylglycerol--glycerol-3-phosphate 3-phosphatidyltransferase, mitochondrial (PGS1); EC 2.7.8.5
6. Water + PGP(i-13:0/a-17:0) => PG(i-13:0/a-17:0) + Phosphate; enzyme: Phosphatidylglycerophosphatase and protein-tyrosine phosphatase 1 (PTPMT1)
7. CDP-DG(i-12:0/i-24:0) + PG(i-13:0/a-17:0) => Cytidine monophosphate + CL(i-13:0/a-17:0/i-12:0/i-24:0); enzyme: Cardiolipin synthase (CRLS1)

Linked pathways
Glycolysis via Dihydroxyacetone phosphate

Proteins
Phosphatidate cytidylyltransferase 2 (CDS2, O95674); Cardiolipin synthase (CRLS1, Q9UJA2); CDP-diacylglycerol--glycerol-3-phosphate 3-phosphatidyltransferase, mitochondrial (PGS1, Q32NB8); Glycerol-3-phosphate acyltransferase 1, mitochondrial (GPAM, Q9HCL2); Glycerol-3-phosphate dehydrogenase [NAD(+)], cytoplasmic (GPD1, P21695); Phosphatidylglycerophosphatase and protein-tyrosine phosphatase 1 (PTPMT1, Q8WUK0); 1-acyl-sn-glycerol-3-phosphate acyltransferase epsilon (AGPAT5, Q9NUQ2)

Metabolites
Anteisoheptadecanoyl-CoA; CDP-DG(i-12:0/i-24:0); CDP-DG(i-13:0/a-17:0); CL(i-13:0/a-17:0/i-12:0/i-24:0); Coenzyme A; Cytidine monophosphate; Cytidine triphosphate; Dihydroxyacetone phosphate; Glycerol 3-phosphate; Hydrogen Ion; Isotridecanoyl-CoA; LPA(i-13:0/0:0); NAD; NADH; PA(i-13:0/a-17:0); PG(i-13:0/a-17:0); PGP(i-13:0/a-17:0); Phosphate; Pyrophosphate; Water

References
PMID 16678169, PMID 21173190, PMID 22409430, PMID 18238778, PMID 16460752, PMID 24549054, PMID 7772607, PMID 14702039, PMID 17974005